Cardiolipin Biosynthesis CL(14:1(9Z)/16:1(11Z)/18:0/24:0) (SMP0010280, PW011138)

Organism: Saccharomyces cerevisiae
Category: Metabolite Pathway / Metabolic

Summary
The biosynthesis of cardiolipin (CL) begins in the endoplasmic reticulum. Glycerone phosphate interacts with an NADPH resulting in the release of NADP and glycerol 3-phosphate. Glycerol 3-phosphate reacts with glycerol-3-phosphate O-acyltransferase resulting in the release of 1-acyl-sn-glycerol 3-phosphate (lysophosphatidic acid or LysoPA). The resulting compound reacts with an acyl-CoA via lysophosphatidate acyltransferase, resulting in the release of a phosphatidic acid (PA or 1,2-diacyl-sn-glycerol 3-phosphate). Phosphatidic acid is transported to the mitochondrial outer membrane. Once in, it gets transported into the mitochondrial inner membrane. The phosphatidic acid reacts with cytidine triphosphate through a phosphatidate cytidyltransferase resulting in the release of a CDP-diacylglycerol (CDP-DG). The resulting compound reacts with a glycerol 3-phosphate through a CDP-diacylglycerol-glycerol-3-phosphate 3-phosphatidyltransferase resulting in the release of cytidine monophosphate and phosphatidylglycerophosphate (PGP). PGP reacts with phosphatidylglycerophosphatase GEP4 resulting in the release of phosphatidylglycerol (PG). PG reacts with a CDP-DG through a cardiolipin synthase resulting in the release of CL and cytidine monophosphate. Cardiolipin remodelling begins with the removal of an acyl chain to form 1-monolysocardiolipin (1-MLCL) via the lipase Cld1p. This is followed by the enzyme Taz1p transferring an acyl chain from a phospholipid (e.g. phosphatidylcholine) to reform cardiolipin.

Proteins
Glycerol-3-phosphate O-acyltransferase 2 (GPT2, P36148); Glycerol-3-phosphate O-acyltransferase 1 (SCT1, P32784); acyl-CoA:lyso-phospholipid acyltransferase (ALE1, Q08548); Probable 1-acyl-sn-glycerol-3-phosphate acyltransferase (SLC1, P33333); Lipase 4 (TGL4, P36165); Lysophosphatidic acid:oleoyl-CoA acyltransferase 1 (LOA1, Q06508); Lipase 5 (TGL5, Q12043); CDP-diacylglycerol--glycerol-3-phosphate 3-phosphatidyltransferase (PGS1, P25578); Phosphatidate cytidylyltransferase, mitochondrial (TAM41, P53230); Phosphatidylglycerophosphatase GEP4, mitochondrial (GEP4, P38812); Protein UPS1, mitochondrial (UPS1, Q05776); Mitochondrial distribution and morphology protein 34 (MDM34, P53083); Phosphatidate cytidylyltransferase (CDS1, P38221); Mitochondrial distribution and morphology protein 35 (MDM35, O60200); Maintenance of mitochondrial morphology protein 1 (MMM1, P41800); Mitochondrial distribution and morphology protein 10 (MDM10, P18409); Mitochondrial distribution and morphology protein 12 (MDM12, Q92328); Cardiolipin synthase (CMP-forming) (CRD1, Q07560); lipase Cldp1 (CENPK1137D_3078, N1P9W4); transacylase Taz1p (CENPK1137D_1833, N1NWI7)

Metabolites
(2E)-Hexadecenoyl-CoA; 1-MLCL(0:0/16:0/16:0/16:0); 1-palmitoylglycerol 3-phosphate; 2-MLCL(16:0/16:0/16:0/0:0); CDP-DG(14:1(9Z)/16:1(11Z)); CDP-DG(18:0/24:0); CL(14:1(9Z)/16:1(11Z)/18:0/24:0); Coenzyme A; Cytidine monophosphate; Cytidine triphosphate; Glycerol 3-phosphate; Glycerone phosphate; Hydrogen Ion; NADP; NADPH; PA(14:1(9Z)/16:1(11Z)); PG(14:1(9Z)/16:1(11Z)); PGP(14:1(9Z)/16:1(11Z)); Palmityl-CoA; Phosphate; Pyrophosphate; Water

Reactions
1. Hydrogen Ion + Glycerone phosphate + NADPH => NADP + Glycerol 3-phosphate
2. (2E)-Hexadecenoyl-CoA + Glycerol 3-phosphate => Coenzyme A + 1-palmitoylglycerol 3-phosphate; catalyst: Glycerol-3-phosphate O-acyltransferase (GPT2, SCT1)
3. Palmityl-CoA + 1-palmitoylglycerol 3-phosphate => Coenzyme A + PA(14:1(9Z)/16:1(11Z)); catalyst: oleoyl-CoA: lysophosphatidate acyltransferase (LOA1, ALE1, TGL4, SLC1, TGL5)
4. Transport: PA(14:1(9Z)/16:1(11Z)) [Mitochondrial Outer Membrane] => PA(14:1(9Z)/16:1(11Z)) [Inner Membrane]; transporter: Ups1/Mdm35p heterodimer (UPS1, MDM35)
5. Transport: PA(14:1(9Z)/16:1(11Z)) [Endoplasmic Reticulum] => PA(14:1(9Z)/16:1(11Z)) [Mitochondrial Outer Membrane]; transporter: ERMES COMPLEX (MMM1, MDM12, MDM10, MDM34)
6. Cytidine triphosphate + Hydrogen Ion + PA(14:1(9Z)/16:1(11Z)) => Pyrophosphate + CDP-DG(14:1(9Z)/16:1(11Z)); catalyst: Phosphatidate cytidylyltransferase (CDS1, TAM41); EC 2.7.7.41
7. CDP-DG(14:1(9Z)/16:1(11Z)) + Glycerol 3-phosphate => Cytidine monophosphate + Hydrogen Ion + PGP(14:1(9Z)/16:1(11Z)); catalyst: CDP-diacylglycerol--glycerol-3-phosphate 3-phosphatidyltransferase (PGS1); EC 2.7.8.5
8. Water + PGP(14:1(9Z)/16:1(11Z)) => PG(14:1(9Z)/16:1(11Z)) + Phosphate; catalyst: Phosphatidylglycerophosphatase GEP4, mitochondrial (GEP4); EC 3.1.3.27
9. PG(14:1(9Z)/16:1(11Z)) + CDP-DG(18:0/24:0) => Cytidine monophosphate + Hydrogen Ion + CL(14:1(9Z)/16:1(11Z)/18:0/24:0); catalyst: Cardiolipin synthase (CMP-forming) (CRD1); EC 2.7.8.41
10. CL(14:1(9Z)/16:1(11Z)/18:0/24:0) => CL(14:1(9Z)/16:1(11Z)/18:0/24:0) (the change is not specified)
11. CL(14:1(9Z)/16:1(11Z)/18:0/24:0) => 1-MLCL(0:0/16:0/16:0/16:0); catalyst: lipase Cldp1 (CENPK1137D_3078)
12. 1-MLCL(0:0/16:0/16:0/16:0) => 2-MLCL(16:0/16:0/16:0/0:0)
13. 2-MLCL(16:0/16:0/16:0/0:0) => 2-MLCL(16:0/16:0/16:0/0:0) (the change is not specified)
14. 2-MLCL(16:0/16:0/16:0/0:0) => CL(14:1(9Z)/16:1(11Z)/18:0/24:0); catalyst: transacylase Taz1p (CENPK1137D_1833)

References
PMID 8196651, PMID 7961476, PMID 15210723, PMID 7476212, PMID 8789261, PMID 9169874, PMID 11544256, PMID 8196765, PMID 24374639, PMID 7608137, PMID 1332308, PMID 8972579, PMID 8203164